bin27.fa_assembly.RAST.mdl (vicru93/Community-scale-metabolic-modelling-in-AD), a genome-scale metabolic model of an organism or community that the file does not name: subsystems with one or two reactions
The model file names no subsystems; reactions are grouped by the subsystem or pathway that their identifiers have in BiGG, VMH, KEGG or MetaCyc, so a group may be only a fragment of its pathway.

(aminomethyl)phosphonate degradation
- H2O + PPi => 2 Phosphate + H+ in the cytosol. diphosphate phosphohydrolase (EC 3.6.1.1), encoded by bin27.fa_assembly.RAST.CDS.1310 and bin27.fa_assembly.RAST.CDS.1310_mRNA.

Starch and sucrose metabolism
- Maltose <=> TRHL in the cytosol. Maltose alpha-D-glucosylmutase (EC 5.4.99.16), encoded by bin27.fa_assembly.RAST.CDS.2195 and bin27.fa_assembly.RAST.CDS.2384 and bin27.fa_assembly.RAST.CDS.2195_mRNA.
- D-Glucose + D-glucose-6-phosphate => Trehalose 6-phosphate + H2O in the cytosol. alpha,alpha-Trehalose-6-phosphate phosphoglucohydrolase (EC 3.2.1.122, 3.2.1.93), no gene assigned.

Oxidative Phosphorylation
- NADH + H+ + Menaquinone 8 => NAD + Menaquinol 8 in the cytosol. NADH dehydrogenase (menaquinone-8 & 0 protons) (EC 1.6.5.3), encoded by bin27.fa_assembly.RAST.CDS.806_mRNA and bin27.fa_assembly.RAST.CDS.2156_mRNA and bin27.fa_assembly.RAST.CDS.2156 and bin27.fa_assembly.RAST.CDS.806.
- NADH + H+ + 2-Demethylmenaquinone 8 => NAD + 2-Demethylmenaquinol 8 in the cytosol. quinone reductase (EC 1.6.5.2, 1.6.5.3), encoded by bin27.fa_assembly.RAST.CDS.806_mRNA and bin27.fa_assembly.RAST.CDS.2156_mRNA and bin27.fa_assembly.RAST.CDS.2156 and bin27.fa_assembly.RAST.CDS.806.

Fructose and mannose metabolism
- ATP + D-fructose-1-phosphate => ADP + H+ + D-fructose-1,6-bisphosphate in the cytosol. ATP:D-fructose-1-phosphate 6-phosphotransferase (EC 2.7.1.56), encoded by bin27.fa_assembly.RAST.CDS.3005_mRNA and bin27.fa_assembly.RAST.CDS.3005.
- D-mannose-6-phosphate <=> D-Mannose1-phosphate in the cytosol. D-Mannose 6-phosphate 1,6-phosphomutase (EC 5.4.2.8), encoded by bin27.fa_assembly.RAST.CDS.1895 and bin27.fa_assembly.RAST.CDS.510.

Phenylalanine metabolism
- NAD + CoA + Acetaldehyde <=> NADH + Acetyl-CoA + H+ in the cytosol. acetaldehyde:NAD+ oxidoreductase (CoA-acetylating) (EC 1.2.1.10), encoded by (bin27.fa_assembly.RAST.CDS.1692 and bin27.fa_assembly.RAST.CDS.38) or (bin27.fa_assembly.RAST.CDS.1692 and bin27.fa_assembly.RAST.CDS.2801_mRNA and bin27.fa_assembly.RAST.CDS.38 and bin27.fa_assembly.RAST.CDS.2801).
- 2-Oxoglutarate + L-Phenylalanine <=> L-Glutamate + Phenylpyruvate in the cytosol. L-Phenylalanine:2-oxoglutarate aminotransferase (EC 2.6.1.5, 2.6.1.58, 2.6.1.57, 2.6.1.9, 2.6.1.1), encoded by (bin27.fa_assembly.RAST.CDS.2153 and bin27.fa_assembly.RAST.CDS.2153_mRNA and bin27.fa_assembly.RAST.CDS.1182 and bin27.fa_assembly.RAST.CDS.2674 and bin27.fa_assembly.RAST.CDS.1182_mRNA) or bin27.fa_assembly.RAST.CDS.2674 or (bin27.fa_assembly.RAST.CDS.990 and bin27.fa_assembly.RAST.CDS.990_mRNA).

Transport, Nuclear
- NH3 [extracellular space] <=> NH3 [cytosol]. Ammonia transport via diffusion, encoded by bin27.fa_assembly.RAST.CDS.2043_mRNA and bin27.fa_assembly.RAST.CDS.1672_mRNA and bin27.fa_assembly.RAST.CDS.1672 and bin27.fa_assembly.RAST.CDS.2043 and bin27.fa_assembly.RAST.CDS.1021_mRNA and bin27.fa_assembly.RAST.CDS.1021.
- CoA [extracellular space] => CoA [cytosol]. CoA transporter, no gene assigned.

Steroid hormone biosynthesis
- H2O + Estrone 3-sulfate <=> Sulfate + H+ + Estrone in the cytosol. Estrone 3-sulfate sulfohydrolase (EC 3.1.6.2, 3.1.6.1), encoded by bin27.fa_assembly.RAST.CDS.2142_mRNA and bin27.fa_assembly.RAST.CDS.2142.

Peptidoglycan Metabolism
- ATP + NH3 + Undecaprenyl-diphospho-N-acetylmuramoyl-(N-acetylglucosamine)-L-alanyl-D-glutamyl-L-lysyl-D-alanyl-D-alanine => ADP + Phosphate + H+ + Undecaprenyl-diphospho-N-acetylmuramoyl-(N-acetylglucosamine)-L-alanyl-D-glutaminyl-L-lysyl-D-alanyl-D-alanine in the cytosol. Undecaprenyl-diphospho-N-acetylmuramoyl-(N-acetylglucosamine)- (EC 6.3.1.2), encoded by bin27.fa_assembly.RAST.CDS.1712 and bin27.fa_assembly.RAST.CDS.1712_mRNA and bin27.fa_assembly.RAST.CDS.2445 and bin27.fa_assembly.RAST.CDS.2445_mRNA.

Synthesis and degradation of ketone bodies
- H2O + Acetyl-CoA + Acetoacetyl-CoA => CoA + H+ + HMG-CoA in the cytosol. acetyl-CoA:acetoacetyl-CoA C-acetyltransferase (thioester-hydrolysing, carboxymethyl-forming) (EC 2.3.3.10, 4.1.3.5), encoded by bin27.fa_assembly.RAST.CDS.114_mRNA and bin27.fa_assembly.RAST.CDS.2735 and bin27.fa_assembly.RAST.CDS.2735_mRNA and bin27.fa_assembly.RAST.CDS.114.

Pentose and glucuronate interconversions
- UTP + Glucose-1-phosphate => PPi + UDP-glucose in the cytosol. UTP:alpha-D-glucose-1-phosphate uridylyltransferase (EC 2.7.7.9), encoded by bin27.fa_assembly.RAST.CDS.1785_mRNA and bin27.fa_assembly.RAST.CDS.1785.
- H2O + 2 NAD + UDP-glucose => 2 NADH + 3 H+ + UDPglucuronate in the cytosol. UDP-glucose:NAD+ 6-oxidoreductase (EC 1.1.1.22), no gene assigned.

Lipoic acid metabolism
- ATP + Lipoate => PPi + Lipoyl-AMP in the cytosol. ATP:lipoate adenylyltransferase (EC 2.7.7.63), encoded by bin27.fa_assembly.RAST.CDS.1240_mRNA and bin27.fa_assembly.RAST.CDS.1240.
- ATP + (R)-Lipoic acid => PPi + Lipoyl-AMP in the cytosol. ATP:lipoate adenylyltransferase (EC 2.7.7.63), encoded by bin27.fa_assembly.RAST.CDS.1240_mRNA and bin27.fa_assembly.RAST.CDS.1240.

Sulfur metabolism
- HCN + H2S2O3 <=> H+ + Sulfite + Thiocyanate in the cytosol. thiosulfate:cyanide sulfurtranserase (EC 2.8.1.1), encoded by bin27.fa_assembly.RAST.CDS.2755 and bin27.fa_assembly.RAST.CDS.2755_mRNA.
- 3-phosphoadenylylsulfate + trdrd => Adenosine 3-5-bisphosphate + H+ + Sulfite + trdox in the cytosol. adenosine 3',5'-bisphosphate,sulfite:oxidized-thioredoxin oxidoreductase (3'-phosphoadenosine-5'-phosphosulfate -forming) (EC 1.8.4.8), encoded by bin27.fa_assembly.RAST.CDS.1536 and bin27.fa_assembly.RAST.CDS.1901.

Biotin metabolism
- ATP + BIOT => PPi + Biotinyl-5-AMP in the cytosol. Biotin:CoA ligase (AMP-forming) (EC 6.3.4.11, 6.3.4.15, 6.3.4.10, 6.2.1.11, 6.3.4.9), encoded by bin27.fa_assembly.RAST.CDS.2118.
- Biotinyl-5-AMP + Apo-[carboxylase] <=> AMP + H+ + Holo-[carboxylase] in the cytosol. Biotinyl-5'-AMP:apo-[carboxylase] ligase (AMP-forming) (EC 6.3.4.9, 6.3.4.11, 6.3.4.10, 6.3.4.15), encoded by bin27.fa_assembly.RAST.CDS.2118.

superoxide radicals degradation
- O2 + H2O2 => 2 H+ + 2 O2- in the cytosol. Superoxide:superoxide oxidoreductase (EC 1.15.1.1), encoded by bin27.fa_assembly.RAST.CDS.2846 and bin27.fa_assembly.RAST.CDS.2846_mRNA.

Oxidoreduction of electron transfer metabolites
- NADH [cytosol] + 4.5 H+ [cytosol] + Ubiquinone-8 [cytosol] => NAD [cytosol] + 3.5 H+ [extracellular space] + Ubiquinol-8 [cytosol]. NADH dehydrogenase (ubiquinone-8 & 3.5 protons) (EC 1.6.5.3), encoded by bin27.fa_assembly.RAST.CDS.1984 and bin27.fa_assembly.RAST.CDS.1985_mRNA and bin27.fa_assembly.RAST.CDS.2690 and bin27.fa_assembly.RAST.CDS.2759 and bin27.fa_assembly.RAST.CDS.879_mRNA and bin27.fa_assembly.RAST.CDS.879 and bin27.fa_assembly.RAST.CDS.1985 and bin27.fa_assembly.RAST.CDS.1984_mRNA and bin27.fa_assembly.RAST.CDS.2690_mRNA and bin27.fa_assembly.RAST.CDS.2759_mRNA.

rubber biosynthesis
- Isopentenyldiphosphate + Farnesyldiphosphate => PPi + H+ + trans,trans,cis-Geranylgeranyl diphosphate in the cytosol. Farnesyl diphosphate:Isopentenyl diphosphate farnesyl cistransferase (EC 2.5.1.-), encoded by bin27.fa_assembly.RAST.CDS.1612 and bin27.fa_assembly.RAST.CDS.1612_mRNA.

Carbon fixation in photosynthetic organisms
- H2O + CO2 + D-Ribulose 1,5-bisphosphate <=> 2 H+ + 2 3-Phosphoglycerate in the cytosol. 3-phospho-D-glycerate carboxy-lyase (dimerizing; D-ribulose-1,5-bisphosphate-forming) (EC 4.1.1.39), encoded by bin27.fa_assembly.RAST.CDS.887 and bin27.fa_assembly.RAST.CDS.887_mRNA.
- D-fructose-6-phosphate + Glyceraldehyde3-phosphate <=> D-Xylulose5-phosphate + D-Erythrose4-phosphate in the cytosol. D-Fructose 6-phosphate:D-glyceraldehyde-3-phosphate glycolaldehyde transferase (EC 2.2.1.1), encoded by bin27.fa_assembly.RAST.CDS.2460 and bin27.fa_assembly.RAST.CDS.2460_mRNA.

Fatty acid activation
- ATP + CoA + hexadecenoate => PPi + AMP + Hexadecenoyl-CoA in the cytosol. fatty-acid--CoA ligase (hexadecenoate), peroxisomal, encoded by bin27.fa_assembly.RAST.CDS.1780_mRNA and bin27.fa_assembly.RAST.CDS.1780.
- ATP + CoA + octadecenoate => PPi + AMP + Octadecenoyl-CoA in the cytosol. fatty-acid--CoA ligase (octadecenoate), encoded by bin27.fa_assembly.RAST.CDS.1780_mRNA and bin27.fa_assembly.RAST.CDS.1780.

Glutathione metabolism
- H2O + Cys-Gly <=> Glycine + L-Cysteine in the cytosol. L-cysteinylglycine dipeptidase (EC 3.4.13.-, 3.4.11.2, 3.4.11.1, 3.4.11.23, 3.4.13.18), encoded by bin27.fa_assembly.RAST.CDS.2323 and bin27.fa_assembly.RAST.CDS.2323_mRNA.

Carbohydrates and related molecules
- H2O + Salicin-6P => D-glucose-6-phosphate + Saligenin in the cytosol. 6-phospho-beta-glucosidase, encoded by bin27.fa_assembly.RAST.CDS.2728_mRNA and bin27.fa_assembly.RAST.CDS.2728.

Butanoate metabolism
- ATP + CoA + Acetoacetate => PPi + AMP + H+ + Acetoacetyl-CoA in the cytosol. Acetoacetate:CoA ligase (AMP-forming) (EC 6.2.1.16), encoded by bin27.fa_assembly.RAST.CDS.1780_mRNA and bin27.fa_assembly.RAST.CDS.1780.
- H+ + (2S)-2-hydroxy-2-methyl-3-oxobutanoate => CO2 + (-)-acetoin in the cytosol. (S)-2-Hydroxy-2-methyl-3-oxobutanoate carboxy-lyase (EC 4.1.1.5), encoded by bin27.fa_assembly.RAST.CDS.1201_mRNA and bin27.fa_assembly.RAST.CDS.1201.

Tyrosine metabolism
- H+ + L-Tyrosine => CO2 + Tyramine in the cytosol. L-tyrosine carboxy-lyase (tyramine-forming) (EC 4.1.1.25, 4.1.1.28), encoded by bin27.fa_assembly.RAST.CDS.2429_mRNA and bin27.fa_assembly.RAST.CDS.2429.

aerobic respiration I (cytochrome c)
- NADH + H+ + Ubiquinone-8 => NAD + Ubiquinol-8 in the cytosol. dihydronicotinamide adenine dinucleotide-coenzyme Q reductase (EC 1.6.5.2, 1.6.5.3, 1.6.5.9), encoded by bin27.fa_assembly.RAST.CDS.806_mRNA and bin27.fa_assembly.RAST.CDS.2156_mRNA and bin27.fa_assembly.RAST.CDS.2156 and bin27.fa_assembly.RAST.CDS.806.

enterobacterial common antigen biosynthesis
- UDP-N-acetylglucosamine + Undecaprenylphosphate <=> UMP + Undecaprenyl diphospho N-acetyl-glucosamine in the cytosol. UDP-N-acetyl-D-glucosamine:undecaprenyl-phosphate N-acetyl-D-glucosamine phosphotransferase (EC 2.7.8.33), encoded by bin27.fa_assembly.RAST.CDS.2104_mRNA and bin27.fa_assembly.RAST.CDS.2104 and bin27.fa_assembly.RAST.CDS.2901 and bin27.fa_assembly.RAST.CDS.2901_mRNA.

long-chain fatty acid activation
- ATP + CoA + ocdca => PPi + AMP + H+ + strcoa in the cytosol. acyl-coenzyme A ligase (EC 6.2.1.3), encoded by bin27.fa_assembly.RAST.CDS.1780_mRNA and bin27.fa_assembly.RAST.CDS.1780.
- ATP + CoA + Myristic acid => PPi + AMP + H+ + Myristoyl-CoA in the cytosol. acyl-coenzyme A ligase (EC 6.2.1.3), encoded by bin27.fa_assembly.RAST.CDS.1780_mRNA and bin27.fa_assembly.RAST.CDS.1780.

D-Alanine metabolism
- ATP + 2 D-Alanine => ADP + Phosphate + H+ + Ala-Ala in the cytosol. D-AlanineD-Alanine ligase (ADP-forming) (EC 6.3.2.4), encoded by bin27.fa_assembly.RAST.CDS.71 and bin27.fa_assembly.RAST.CDS.71_mRNA.

nucleoside and nucleotide degradation (archaea)
- Phosphate + AMP <=> Adenine + Ribose 1,5-bisphosphate in the cytosol. RXN-8800, encoded by bin27.fa_assembly.RAST.CDS.2035 and bin27.fa_assembly.RAST.CDS.2035_mRNA.
- Ribose 1,5-bisphosphate <=> 2 H+ + D-Ribulose 1,5-bisphosphate in the cytosol. ribose 1,5-bisphosphate isomerase (EC 5.3.1.29), encoded by bin27.fa_assembly.RAST.CDS.609.

Nucleotide Metabolism
- AMP + Triphosphate <=> ADP + PPi in the cytosol. adenylate kinase (Inorganic triphosphate), encoded by bin27.fa_assembly.RAST.CDS.793_mRNA and bin27.fa_assembly.RAST.CDS.793.

beta-Alanine metabolism
- NADH + 2 H+ + beta-Alanine <=> H2O + NAD + 3-Aminopropanal in the cytosol. 3-aminopropanal:NAD+ oxidoreductase (EC 1.2.1.-, 1.2.1.19, 1.2.1.3, 1.2.1.5), encoded by bin27.fa_assembly.RAST.CDS.513_mRNA and bin27.fa_assembly.RAST.CDS.513.

Aminobenzoate degradation
- H2O + 4-Nitrophenyl phosphate => Phosphate + PNP in the cytosol. 4-Nitrophenyl phosphate phosphohydrolase (EC 3.1.3.1, 3.1.3.2, 3.1.3.41), encoded by bin27.fa_assembly.RAST.CDS.950 and bin27.fa_assembly.RAST.CDS.950_mRNA.

Cofactor and Prosthetic Group Metabolism
- H2O2 + trdrd => 2 H2O + trdox in the cytosol. hydrogen peroxide reductase (thioredoxin) (EC 1.11.1.-), encoded by (bin27.fa_assembly.RAST.CDS.1999_mRNA and bin27.fa_assembly.RAST.CDS.1999) or (bin27.fa_assembly.RAST.CDS.2646 and bin27.fa_assembly.RAST.CDS.2646_mRNA).

lactate biosynthesis (archaea)
- Glyceraldehyde3-phosphate => Phosphate + enolaldehyde in the cytosol. RXN-8075, encoded by bin27.fa_assembly.RAST.CDS.2917 and bin27.fa_assembly.RAST.CDS.2917_mRNA.

biotin biosynthesis I
- NADPH + H+ + 3-Ketopimeloyl-ACP-methyl-esters <=> NADP + 3-hydroxypimeloyl-ACP-methyl-esters in the cytosol. 3-oxo-pimeloyl-[acp] methyl ester reductase (EC 1.1.1.100), encoded by bin27.fa_assembly.RAST.CDS.1572 and bin27.fa_assembly.RAST.CDS.1572_mRNA.

thiazole biosynthesis II (aerobic bacteria)
- ATP + C-terminal Gly-Gly residue => PPi + Adenylated-ThiS-Proteins in the cytosol. ATP:[ThiS] adenylyltransferase (EC 2.7.7.73), encoded by bin27.fa_assembly.RAST.CDS.2418_mRNA and bin27.fa_assembly.RAST.CDS.2418.

reductive acetyl coenzyme A pathway I (homoacetogenic bacteria)
- Acetyl-CoA + Corrinoid-Fe-S-proteins [c0] <=> CoA + CO + CH3-Co(III)FeSP in the cytosol. acetyl-CoA:corrinoid protein O-acetyltransferase (EC 2.3.1.169), encoded by bin27.fa_assembly.RAST.CDS.1385 and bin27.fa_assembly.RAST.CDS.1385_mRNA.
- H2O + CO + 2 Oxidizedferredoxin <=> CO2 + 3 H+ + 2 Reducedferredoxin in the cytosol. [c0] (EC 1.2.7.4), encoded by bin27.fa_assembly.RAST.CDS.1484 and bin27.fa_assembly.RAST.CDS.2818.

methanogenesis from H2 and CO2
- H2O + Formyl-methanofurans + 2 Oxidizedferredoxin <=> CO2 + H+ + Methanofurans + 2 Reducedferredoxin in the cytosol. [c0] (EC 1.2.7.12), encoded by bin27.fa_assembly.RAST.CDS.915_mRNA and bin27.fa_assembly.RAST.CDS.917_mRNA and bin27.fa_assembly.RAST.CDS.2421_mRNA and bin27.fa_assembly.RAST.CDS.918 and bin27.fa_assembly.RAST.CDS.915 and bin27.fa_assembly.RAST.CDS.918_mRNA and bin27.fa_assembly.RAST.CDS.2421 and bin27.fa_assembly.RAST.CDS.917.
- H+ + H4MPT + Formyl-methanofurans => 5-Formyl-H4MPT + Methanofurans in the cytosol. formylmethanofuran-tetrahydromethanopterin formyltransferase (EC 2.3.1.101), encoded by bin27.fa_assembly.RAST.CDS.5_mRNA and bin27.fa_assembly.RAST.CDS.5.

methanogenesis from acetate
- 1-[4-({(1R)-1-[(6S,7S)-2-amino-5,7-dimethyl-4-oxo-3,4,5,6,7,8-hexahydropteridin-6-yl]ethyl}amino)phenyl]-5-O-[5-O-({[(2S)-4-carboxylato-1-{[(1S)-1,3-dicarboxylatopropyl]amino}-1-oxobutan-2-yl]oxy}phosphinato)-alpha-DD-ribofuranosyl]-1-deoxy-D-ribitol + Corrinoid-Fe-S-proteins [c0] => tetrahydrosarcinapterin + CH3-Co(III)FeSP in the cytosol. 5-methyltetrahydrosarcinapterin:corrinoid/iron-sulfur protein Co-methyltransferase (EC 2.1.1.245), encoded by (bin27.fa_assembly.RAST.CDS.391_mRNA and bin27.fa_assembly.RAST.CDS.391) or (bin27.fa_assembly.RAST.CDS.390 and bin27.fa_assembly.RAST.CDS.390_mRNA).

S-methyl-5'-thioadenosine degradation III
- H2O + H+ + 5-Methylthioadenosine <=> NH3 + 5'-Deoxy-5'-methylthioinosine in the cytosol. S-methyl-5'-thioadenosine amidohydrolase (EC 3.5.4.31), encoded by bin27.fa_assembly.RAST.CDS.2316 or bin27.fa_assembly.RAST.CDS.2316.

factor 420 biosynthesis
- S-Adenosyl-L-methionine + L-Tyrosine + 4--1-D-Ribitylamino-5-aminouracil => L-Methionine + H+ + 5'-Deoxyadenosine + Iminoglycine + 1-({5-amino-5-[(4-hydroxyphenyl)methyl]-2,6-dioxo-1,2,5,6-tetrahydropyrimidin-4-yl}amino)-1-deoxy-D-ribitol in the cytosol. [c0] (EC 2.5.1.147), encoded by bin27.fa_assembly.RAST.CDS.1981 and bin27.fa_assembly.RAST.CDS.3142_mRNA and bin27.fa_assembly.RAST.CDS.1981_mRNA and bin27.fa_assembly.RAST.CDS.3142.
- S-Adenosyl-L-methionine + 1-({5-amino-5-[(4-hydroxyphenyl)methyl]-2,6-dioxo-1,2,5,6-tetrahydropyrimidin-4-yl}amino)-1-deoxy-D-ribitol => NH3 + L-Methionine + H+ + 5'-Deoxyadenosine + 7,8-didemethyl-8-hydroxy-5-deazariboflavin in the cytosol. [c0] (EC 4.3.1.32), encoded by bin27.fa_assembly.RAST.CDS.1981 and bin27.fa_assembly.RAST.CDS.3142_mRNA and bin27.fa_assembly.RAST.CDS.1981_mRNA and bin27.fa_assembly.RAST.CDS.3142.

superpathway of branched chain amino acid biosynthesis
- NADP + (2R)-2,3-dihydroxy-3-methylbutanoate <=> NADPH + H+ + (2S)-2-hydroxy-2-methyl-3-oxobutanoate in the cytosol. (R)-2,3-Dihydroxy-3-methylbutanoate:NADP+ oxidoreductase (isomerizing) (EC 1.1.1.86), encoded by bin27.fa_assembly.RAST.CDS.1734 and bin27.fa_assembly.RAST.CDS.1734_mRNA.

coenzyme B/coenzyme M regeneration I (methanophenazine-dependent)
- H+ + Dihydromethanophenazine + Oxidized-Factor-F420 => Methanophenazine + Reduced-Factor-F420 in the cytosol. RXN-8106 (EC 1.5.98.3), encoded by bin27.fa_assembly.RAST.CDS.2763_mRNA and bin27.fa_assembly.RAST.CDS.1983 and bin27.fa_assembly.RAST.CDS.2760 and bin27.fa_assembly.RAST.CDS.2762_mRNA and bin27.fa_assembly.RAST.CDS.2766_mRNA and bin27.fa_assembly.RAST.CDS.2760_mRNA and bin27.fa_assembly.RAST.CDS.2765 and bin27.fa_assembly.RAST.CDS.2764_mRNA and bin27.fa_assembly.RAST.CDS.2762 and bin27.fa_assembly.RAST.CDS.2767_mRNA and bin27.fa_assembly.RAST.CDS.2764 and bin27.fa_assembly.RAST.CDS.2766 and bin27.fa_assembly.RAST.CDS.2763 and bin27.fa_assembly.RAST.CDS.2767 and bin27.fa_assembly.RAST.CDS.1983_mRNA.

ATP biosynthesis
- ADP [cytosol] + Phosphate [cytosol] + 4 H+ [extracellular space] <=> H2O [cytosol] + ATP [cytosol] + 3 H+ [cytosol]. F(1)-ATPase (EC 3.6.3.14, 7.1.2.2), encoded by (bin27.fa_assembly.RAST.CDS.1453 and bin27.fa_assembly.RAST.CDS.1453_mRNA) or (bin27.fa_assembly.RAST.CDS.1452_mRNA and bin27.fa_assembly.RAST.CDS.1452) or (bin27.fa_assembly.RAST.CDS.1454_mRNA and bin27.fa_assembly.RAST.CDS.1454) or (bin27.fa_assembly.RAST.CDS.367 and bin27.fa_assembly.RAST.CDS.367_mRNA) or (bin27.fa_assembly.RAST.CDS.283_mRNA and bin27.fa_assembly.RAST.CDS.283) or (bin27.fa_assembly.RAST.CDS.282 and bin27.fa_assembly.RAST.CDS.282_mRNA).

thiamine diphosphate biosynthesis I (E. coli)
- 2 H+ + 4-Amino-2-methyl-5-diphosphomethylpyrimidine + (2R,5Z)-4-methyl-5-[2-(phosphonatooxy)ethylidene]-2,5-dihydro-1,3-thiazole-2-carboxylate => CO2 + PPi + Thiamine phosphate in the cytosol. thiamin phosphate synthase (EC 2.5.1.3), encoded by bin27.fa_assembly.RAST.CDS.2617_mRNA and bin27.fa_assembly.RAST.CDS.2617.

6-hydroxymethyl-dihydropterin diphosphate biosynthesis II (Methanocaldococcus)
- H2O + GTP => PPi + Formate + 2 H+ + (4R)-4-[(S)-(2-amino-4-oxo-3,4,7,8-tetrahydropteridin-6-yl)(hydroxy)methyl]-1,3,2-dioxaphospholan-2-olate 2-oxide in the cytosol. GTP cyclohydrolase IV (EC 3.5.4.39), encoded by bin27.fa_assembly.RAST.CDS.1609_mRNA and bin27.fa_assembly.RAST.CDS.1609.

prenylated FMNH2 biosynthesis
- FMNH2 + DMAP <=> Phosphate + 3,3,4,5-tetramethyl-7-[(2S,3S,4R)-2,3,4-trihydroxy-5-(phosphonatooxy)pentyl]-2,3-dihydro-1H,7H-naphtho[1,8-fg]pteridine-9,11(8H,10H)-dione in the cytosol. [c0] (EC 2.5.1.129), encoded by bin27.fa_assembly.RAST.CDS.1579 and bin27.fa_assembly.RAST.CDS.1579_mRNA.

methyl-coenzyme M oxidation to CO2
- 5-formyl-H4SPT + Methanofurans => H+ + tetrahydrosarcinapterin + Formyl-methanofurans in the cytosol. FTRMBARK-RXN (EC 2.3.1.-), encoded by bin27.fa_assembly.RAST.CDS.5_mRNA and bin27.fa_assembly.RAST.CDS.5.
- 2 H+ + 5,10-Methylene-H4SPT + Oxidized-Factor-F420 <=> methenyl-tetrahydrosarcinapterin + Reduced-Factor-F420 in the cytosol. MTDMBARK-RXN (EC 1.5.99.-), encoded by bin27.fa_assembly.RAST.CDS.835_mRNA and bin27.fa_assembly.RAST.CDS.835.

Entner-Doudoroff pathway III (semi-phosphorylative)
- H2O + NAD + Glyceraldehyde3-phosphate <=> NADH + 2 H+ + 3-Phosphoglycerate in the cytosol. RXN-3443 (EC 1.2.1.3), encoded by bin27.fa_assembly.RAST.CDS.513_mRNA and bin27.fa_assembly.RAST.CDS.513.

coenzyme M biosynthesis II
- Sulfite + phosphoserine => Phosphate + L-Cysteate in the cytosol. sulfite:O-phospho-L-serine sulfotransferase (phosphate-hydrolysing, L-cysteate-forming) (EC 2.5.1.76), encoded by bin27.fa_assembly.RAST.CDS.2293_mRNA and bin27.fa_assembly.RAST.CDS.2293.

thioredoxin pathway
- NADP + Red-Thioredoxin <=> NADPH + H+ + Ox-Thioredoxin in the cytosol. NADPH-thioredoxin reductase (EC 1.8.1.9), encoded by bin27.fa_assembly.RAST.CDS.1972 and bin27.fa_assembly.RAST.CDS.1972_mRNA.

thiazole biosynthesis I (facultative anaerobic bacteria)
- C15812 + Adenylated-ThiS-Proteins + 2 Reducedferredoxin => AMP + Sulfur-Carrier-Proteins-ThiI + C-terminal Gly-NH-CH(2)-C(O)SH residue + 2 Oxidizedferredoxin in the cytosol. [c0], encoded by bin27.fa_assembly.RAST.CDS.1224 and bin27.fa_assembly.RAST.CDS.1224_mRNA.

glycogen degradation I
- Phosphate + Maltotetraose <=> Glucose-1-phosphate + Amylotriose in the cytosol. maltodextrin phosphorylase (EC 2.4.1.1), encoded by bin27.fa_assembly.RAST.CDS.1767_mRNA and bin27.fa_assembly.RAST.CDS.2422_mRNA and bin27.fa_assembly.RAST.CDS.2422 and bin27.fa_assembly.RAST.CDS.1767.

thiazole component of thiamine diphosphate biosynthesis I
- L-Cysteine + Sulfur-Carrier-Proteins-ThiI => L-Alanine + C15812 in the cytosol. cysteine:[ThiI sulfur-carrier protein]-L-cysteine sulfurtransferase desulfurase, encoded by bin27.fa_assembly.RAST.CDS.231_mRNA and bin27.fa_assembly.RAST.CDS.231 and bin27.fa_assembly.RAST.CDS.517.

archaetidylinositol biosynthesis
- Inositol 3-phosphate + 5'-O-[({[(2S)-2,3-bis{[(3R,7R,11R)-3,7,11,15-tetramethylhexadecyl]oxy}propoxy]phosphinato}oxy)phosphinato]cytidine => CMP + H+ + (2S)-2,3-bis{[(3R,7R,11R)-3,7,11,15-tetramethylhexadecyl]oxy}propyl (1S,2R,3S,4S,5R,6R)-2,3,4,6-tetrahydroxy-5-(phosphonatooxy)cyclohexyl phosphate in the cytosol. [c0] (EC 2.7.8.39), encoded by bin27.fa_assembly.RAST.CDS.2154.
- H2O + (2S)-2,3-bis{[(3R,7R,11R)-3,7,11,15-tetramethylhexadecyl]oxy}propyl (1S,2R,3S,4S,5R,6R)-2,3,4,6-tetrahydroxy-5-(phosphonatooxy)cyclohexyl phosphate => Phosphate + 2,3-O-diphytanyl-sn-glycero-1-phospho-myo-inositol in the cytosol. [c0], encoded by bin27.fa_assembly.RAST.CDS.2154.

Tryptophan metabolism
- 2-Amino-3-carboxymuconate semialdehyde => H2O + Quinolinate in the cytosol. rxn02989, no gene assigned.

Nucleotide Salvage Pathway
- H2O + ATP + H+ => NH3 + ITP in the cytosol. ATP aminohydrolase (EC 3.5.4.18), no gene assigned.

aminopropanol phosphate biosynthesis II
- H+ + L-2-Amino-acetoacetate => CO2 + Aminoacetone in the cytosol. L-2-amino-3-oxobutanoate decarboxylation (spontaneous), no gene assigned.

L-lysine degradation VII
- H2O2 + 2-Oxo-6-aminocaproate => H2O + CO2 + 5-Aminopentanoate in the cytosol. RXN-8243, no gene assigned.

coenzyme M biosynthesis I
- L-Cysteine + Sulfoacetaldehyde => 2-(sulfomethyl)thiazolidine-4-carboxylic acid + H2O in the cytosol. sulfomethyl thiazolidine synthase, no gene assigned.
- sulfoethylcysteine + H2O => NH3 + Pyruvate + CoM in the cytosol. coenzyme M synthase, no gene assigned.

iron reduction and absorption
- NADH + 2 fe3 => NAD + H+ + 2 Fe2+ in the cytosol. Fe2+:NAD+ oxidoreductase (EC 1.16.1.7), no gene assigned.

L-lysine biosynthesis I
- Pyruvate + L-Aspartate4-semialdehyde => Dihydrodipicolinate + 2 H2O + H+ in the cytosol. L-Aspartate-4-semialdehyde hydro-lyase (adding pyruvate and cyclizing) (EC 4.2.1.52), no gene assigned.

1,3-propanediol biosynthesis (engineered)
- D-Glucose [extracellular space] + H+ [extracellular space] => D-Glucose [cytosol] + H+ [cytosol]. D-glucose transport in via proton symport, no gene assigned.

Coenzyme M Biosynthesis
- NADH + H+ + 2-(sulfomethyl)thiazolidine-4-carboxylic acid => NAD + sulfoethylcysteine in the cytosol. sulfoethylcysteine synthase, no gene assigned.

Coenzyme B Biosynthesis
- 7-oxoheptanoic acid + NADH + H+ + L-Cysteine => 7-mercaptoheptanoic acid + NAD + L-Serine in the cytosol. 7-mercaptoheptanoate synthase, no gene assigned.

trehalose biosynthesis I
- UDP + Trehalose 6-phosphate => UDP-glucose + D-glucose-6-phosphate in the cytosol. UDPglucose:D-glucose-6-phosphate 1-alpha-D-glucosyltransferase (EC 2.4.1.15), no gene assigned.